# Cardiolipin Biosynthesis CL(i-15:0/i-17:0/21:0/i-22:0) (PW550103)

Organism: Mus musculus
Category: Metabolic
Propagated by homology from PW477914

## Description
Cardiolipin (CL) is an important component of the inner mitochondrial membrane where it constitutes about 20% of the total lipid composition. It is essential for the optimal function of numerous enzymes that are involved in mitochondrial energy metabolism (Wikipedia). Cardiolipin biosynthesis occurs mainly in the mitochondria, but there also exists an alternative synthesis route for CDP-diacylglycerol that takes place in the endoplasmic reticulum. This second route may supplement this pathway. All membrane-localized enzymes are coloured dark green in the image. First, dihydroxyacetone phosphate (or glycerone phosphate) from glycolysis is used by the cytosolic enzyme glycerol-3-phosphate dehydrogenase [NAD(+)] to synthesize sn-glycerol 3-phosphate. Second, the mitochondrial outer membrane enzyme glycerol-3-phosphate acyltransferase esterifies an acyl-group to the sn-1 position of sn-glycerol 3-phosphate to form 1-acyl-sn-glycerol 3-phosphate (lysophosphatidic acid or LPA). Third, the enzyme 1-acyl-sn-glycerol-3-phosphate acyltransferase converts LPA into phosphatidic acid (PA or 1,2-diacyl-sn-glycerol 3-phosphate) by esterifying an acyl-group to the sn-2 position of the glycerol backbone. PA is then transferred to the inner mitochondrial membrane to continue cardiolipin synthesis. Fourth, magnesium-dependent phosphatidate cytidylyltransferase catalyzes the conversion of PA into CDP-diacylglycerol. Fifth, CDP-diacylglycerol--glycerol-3-phosphate 3-phosphatidyltransferase synthesizes phosphatidylglycerophosphate (PGP). Sixth, phosphatidylglycerophosphatase and protein-tyrosine phosphatase dephosphorylates PGP to form phosphatidylglycerol (PG). Last, cardiolipin synthase catalyzes the synthesis of cardiolipin by transferring a phosphatidyl group from a second CDP-diacylglycerol to PG. It requires a divalent metal cation cofactor.

## Reactions among these elements
1. Dihydroxyacetone phosphate + NADH => Glycerol 3-phosphate + NAD; catalyst: Glycerol-3-phosphate dehydrogenase [NAD(+)], cytoplasmic (Gpd1)
2. Isopentadecanoyl-CoA + Glycerol 3-phosphate => Coenzyme A + LysoPA(i-15:0/0:0); catalyst: Glycerol-3-phosphate acyltransferase

## Proteins
Glycerol-3-phosphate dehydrogenase [NAD(+)], cytoplasmic (Gpd1, P13707); Glycerol-3-phosphate dehydrogenase [NAD(+)], cytoplasmic (Gpd1, Q5DTS5); 1-Acyl-sn-glycerol-3-phosphate acyltransferase epsilon (Agpat5, Q9D1E8); 1-acyl-sn-glycerol-3-phosphate acyltransferase epsilon (Agpat5, Q8CGN6); Phosphatidate cytidylyltransferase 2 (Cds2, Q99L43); Phosphatidate cytidylyltransferase 2 (Cds2, Q6NSU1); CDP-diacylglycerol--glycerol-3-phosphate 3-phosphatidyltransferase, mitochondrial (Pgs1, Q8BHF7); CDP-diacylglycerol--glycerol-3-phosphate 3-phosphatidyltransferase, mitochondrial (Pgs1, Q8R4R7); Phosphatidylglycerophosphatase and protein-tyrosine phosphatase 1 (Ptpmt1, Q66GT5); Phosphatidylglycerophosphatase and protein-tyrosine phosphatase 1 (Ptpmt1, Q9D622); Glycerol-3-phosphate acyltransferase; Cardiolipin synthase

## Genes in the diagram
Gpam, Crls1

## Metabolites
CDP-DG(i-15:0/i-17:0); Coenzyme A; Cytidine monophosphate; Cytidine triphosphate; Dihydroxyacetone phosphate; Glycerol 3-phosphate; Hydrogen Ion; Isoheptadecanoyl-CoA; Isopentadecanoyl-CoA; LysoPA(i-15:0/0:0); NAD; NADH; PA(i-15:0/i-17:0); PG(16:0/16:0); Phosphate; Pyrophosphate; Water